fatty acid beta-oxidation (peroxisome, yeast) in an organism or community that the file does not name
Subsystem of filtered-Reactions.tbl (DriesClose/Validation-PaRMMoSaHN), a genome-scale metabolic model of an organism or community that the file does not name. It holds 24 reactions and 2 genes.

1. Succinyl-CoA:acetyl-CoA C-acyltransferase (rxn00598_c0), EC 2.3.1.9, 2.3.1.16
   CoA + 3-Oxoadipyl-CoA → Acetyl-CoA + Succinyl-CoA  (cytosol)
   Genes: OCPOBL_18985

2. acetyl-CoA:propanoyl-CoA 2-C-acetyltransferase (rxn00676_c0), EC 2.3.1.9, 2.3.1.16
   Acetyl-CoA + Propionyl-CoA ⇌ CoA + 2-Methylacetoacetyl-CoA  (cytosol)
   Genes: OCPOBL_18985

3. butanoyl-CoA:acetyl-CoA C-butanoyltransferase (rxn00874_c0), EC 2.3.1.9, 2.3.1.16
   Acetyl-CoA + Butyryl-CoA ⇌ CoA + 3-Oxohexanoyl-CoA  (cytosol)
   Genes: OCPOBL_18985

4. Octanoyl-CoA:acetyl-CoA C-acyltransferase (rxn02680_c0), EC 2.3.1.9, 2.3.1.16
   Acetyl-CoA + Octanoyl-CoA ⇌ CoA + 3-Oxodecanoyl-CoA  (cytosol)
   Genes: OCPOBL_18985

5. myristoyl-CoA:acetylCoA C-myristoyltransferase (rxn02804_c0), EC 2.3.1.9, 2.3.1.16
   Acetyl-CoA + Myristoyl-CoA ⇌ CoA + 3-Oxopalmitoyl-CoA  (cytosol)
   Genes: OCPOBL_18985

6. Decanoyl-CoA:acetyl-CoA C-acyltransferase (rxn03243_c0), EC 2.3.1.9, 2.3.1.16
   Acetyl-CoA + Decanoyl-CoA ⇌ CoA + 3-Oxododecanoyl-CoA  (cytosol)
   Genes: OCPOBL_18985

7. Hexanoyl-CoA:acetyl-CoA C-acyltransferase (rxn03248_c0), EC 2.3.1.9, 2.3.1.16
   Acetyl-CoA + Hexanoyl-CoA ⇌ CoA + 3-Oxooctanoyl-CoA  (cytosol)
   Genes: OCPOBL_18985

8. rxn03796 (rxn03796_c0), EC 2.3.1.9, 2.3.1.16
   CoA + Benzoyl acetyl-CoA ⇌ H+ + Acetyl-CoA + Benzoyl-CoA  (cytosol)
   Genes: OCPOBL_18985

9. Acyl-CoA:acetyl-CoA C-acyltransferase (rxn05831_c0), EC 2.3.1.9, 2.3.1.16
   Acetyl-CoA + Acyl-CoA ⇌ CoA + 3-Oxoacyl-CoA  (cytosol)
   Genes: OCPOBL_18985

10. Lauroyl-CoA:acetyl-CoA C-acyltransferase (rxn06510_c0), EC 2.3.1.9, 2.3.1.16
   Acetyl-CoA + Lauroyl-CoA ⇌ CoA + 3-Oxotetradecanoyl-CoA  (cytosol)
   Genes: OCPOBL_18985

11. rxn07681 (rxn07681_c0), EC 2.3.1.9, 2.3.1.16
   Acetyl-CoA + OPC6-CoA ⇌ CoA + 3-Oxo-OPC8-CoA  (cytosol)
   Genes: OCPOBL_18985

12. rxn07685 (rxn07685_c0), EC 2.3.1.9, 2.3.1.16
   Acetyl-CoA + OPC4-CoA ⇌ CoA + 3-Oxo-OPC6-CoA  (cytosol)
   Genes: OCPOBL_18985

13. rxn07689 (rxn07689_c0), EC 2.3.1.9, 2.3.1.16
   Acetyl-CoA + (+)-7-Isojasmonic acid CoA ⇌ CoA + 3-Oxo-OPC4-CoA  (cytosol)
   Genes: OCPOBL_18985

14. rxn07727 (rxn07727_c0), EC 2.3.1.9, 2.3.1.16
   Acetyl-CoA + (4Z,7Z,10Z,13Z,16Z,19Z)-Docosahexaenoyl-CoA ⇌ CoA + (6Z,9Z,12Z,15Z,18Z,21Z)-3-Oxotetracosahexa-6,9,12,15,18,21-enoyl-CoA  (cytosol)
   Genes: OCPOBL_18985

15. rxn07743 (rxn07743_c0), EC 2.3.1.9, 2.3.1.16
   Acetyl-CoA + (4Z,7Z,10Z,13Z,16Z)-Docosapentaenoyl-CoA ⇌ CoA + (6Z,9Z,12Z,15Z,18Z)-3-Oxotetracosapenta-6,9,12,15,18-enoyl-CoA  (cytosol)
   Genes: OCPOBL_18985

16. 7-methyl-3-oxo-6-octenoyl-CoA:acetyl-CoA C-acyltransferase (rxn07880_c0), EC 2.3.1.9, 2.3.1.16
   CoA + 7-Methyl-3-oxo-6-octenoyl-CoA ⇌ Acetyl-CoA + 5-Methylhex-4-enoyl-CoA  (cytosol)
   Genes: OCPOBL_18985

17. 3-methylcrotonyl-CoA:acetyl-CoA C-acyltransferase (rxn07884_c0), EC 2.3.1.9, 2.3.1.16
   CoA + 5-Methyl-3-oxo-4-hexenoyl-CoA ⇌ H+ + Acetyl-CoA + Dimethylacryloyl-CoA  (cytosol)
   Genes: OCPOBL_18985

18. acetyl-CoA C-acyltransferase, putative / 3-ketoacyl-CoA thiolase, putative (rxn03288_c0), EC 2.3.1.9, 2.3.1.16
   CoA + 3alpha,7alpha-Dihydroxy-5beta-24-oxocholestanoyl-CoA → Propionyl-CoA + Chenodeoxyglycocholoyl-CoA  (cytosol)
   Genes: OCPOBL_18985

19. 3-ketoacyl-CoA thiolase (rxn08767_c0), EC 2.3.1.9, 2.3.1.16
   CoA + 3-Oxostearoyl-CoA → H+ + Acetyl-CoA + Palmitoyl-CoA  (cytosol)
   Genes: OCPOBL_18985

20. acyl-CoA oxidase (hexadecanoyl-CoA), peroxisomal (rxn09476_c0), EC 1.3.3.6
   O2 + Palmitoyl-CoA → H2O2 + (2E)-Hexadecenoyl-CoA  (cytosol)
   Genes: OCPOBL_03355

21. acyl-CoA oxidase (octadecanoyl-CoA), peroxisomal (rxn09475_c0), EC 1.3.3.6
   H+ + O2 + strcoa → H2O2 + (2E)-Octadecenoyl-CoA  (cytosol)
   Genes: OCPOBL_03355

22. acyl-CoA oxidase (rxn09477_c0), EC 1.3.3.6
   O2 + Myristoyl-CoA → H2O2 + (2E)-Tetradecenoyl-CoA  (cytosol)
   Genes: OCPOBL_03355

23. acyl-CoA oxidase (dodecanoyl-CoA), peroxisomal (rxn09478_c0), EC 1.3.3.6
   O2 + Lauroyl-CoA → H2O2 + (2E)-Dodecenoyl-CoA  (cytosol)
   Genes: OCPOBL_03355

24. acyl-CoA oxidase (decanoyl-CoA), peroxisomal (rxn09479_c0), EC 1.3.3.6
   O2 + Decanoyl-CoA → H2O2 + (2E)-Decenoyl-CoA  (cytosol)
   Genes: OCPOBL_03355